Aminobenzoate degradation in Lactiplantibacillus plantarum subsp. plantarum
Subsystem of Lactobacillus plantarum subsp. plantarum strain wikim18 (Tjmoutinho/Lactobacillus), a genome-scale metabolic model of Lactiplantibacillus plantarum subsp. plantarum. It holds 3 reactions and 2 genes.
The model file names no subsystems; reactions are grouped by the subsystem or pathway that their identifiers have in BiGG, VMH, KEGG or MetaCyc, so a group may be only a fragment of its pathway.

1. Acylamide aminohydrolase, EC 3.5.1.4
   H2O + Benzamide -> NH3 + Benzoate  (cytosol)
   Genes: 337330_._6_._peg_._2600

2. rxn03721, EC 3.1.8.1
   H2O + DNTP <-> H+ + PNP + DETP  (cytosol)
   Genes: 337330_._6_._peg_._2006

3. rxn03837, EC 3.1.8.1
   H2O + Paraoxon <-> H+ + PNP + Diethylphosphoric acid  (cytosol)
   Genes: 337330_._6_._peg_._2006